Pathway: Novobiocin biosynthesis - Brucella suis bv. 2 Bs143CITA
KEGG pathway bsui00401
Organism: Brucella suis bv. 2 Bs143CITA (Prokaryotes > Bacteria > Alphaproteobacteria > Brucella)
The steps and any description are KEGG's general ones. This genome's genes are matched to them by orthology.
Class: Metabolism > Biosynthesis of other secondary metabolites

Reactions:
- L-Tyrosine <=> 3-(4-Hydroxyphenyl)pyruvate. L-Tyrosine + 2-Oxoglutarate <=> 3-(4-Hydroxyphenyl)pyruvate + L-Glutamate (R00734, EC 2.6.1.1, 2.6.1.9). Catalysed by aspartate aminotransferase: BSSP1_I1514; histidinol-phosphate aminotransferase: hisC (BSSP1_I1073), hisC (BSSP1_I1788).
- Prephenate => 3-(4-Hydroxyphenyl)pyruvate. Prephenate + NAD+ <=> 3-(4-Hydroxyphenyl)pyruvate + CO2 + NADH + H+ (R01728, EC 1.3.1.12). Catalysed by cyclohexadieny/prephenate dehydrogenase: BSSP1_I1789.
